output_pathwaytools_sf301 (PaulineGHG/aucomana): superpathway of glyoxylate cycle and fatty acid degradation
Organism: an organism or community that the file does not name
3 reactions and 6 genes.

1. fumarase B, fumarate hydratase Class I
   (S)-malate <-> H2O + fumarate  (cytosol)
   Genes: (SF1635) or (SF1634) or (SF4101)

2. malate dehydrogenase
   (S)-malate + NAD+ <-> oxaloacetate + NADH + H+  (cytosol)
   Genes: (SF3276) or (SF1746)

3. phosphoenolpyruvate carboxykinase
   oxaloacetate + ATP -> phosphoenolpyruvate + ADP + CO2  (cytosol)
   Genes: SF3422